Lactobacillus brevis strain TMW 1.2112 (Tjmoutinho/Lactobacillus): Anthocyanin biosynthesis
Organism: Levilactobacillus brevis
6 reactions and 1 gene.
The model file names no subsystems; reactions are grouped by the subsystem or pathway that their identifiers have in BiGG, VMH, KEGG or MetaCyc, so a group may be only a fragment of its pathway.

reaction | equation | compartment | EC | gene rule | PMID
rxn07670_c: hydroxycinnamoyl-CoA:anthocyanidin 3,5-diglucoside 5-O-glucoside-6'''-O-hydroxycinnamoyltransferase | 4-Coumaroyl-CoA + Pelargonin <=> CoA + Pelargonidin 3-O-beta-D-glucoside 5-O-(6-coumaroyl-beta-D-glucoside) | cytosol | 2.3.1.153 | 1580__SBML_DOTuSBML_DOT__peg_._2066 | -
rxn07721_c: hydroxycinnamoyl-CoA:anthocyanidin 3,5-diglucoside 5-O-glucoside-6'''-O-hydroxycinnamoyltransferase | Caffeoyl-CoA + Cyanin <=> CoA + Cyanidin 3-glucoside 5-caffeoylglucoside | cytosol | 2.3.1.153 | 1580__SBML_DOTuSBML_DOT__peg_._2066 | -
rxn07734_c: hydroxycinnamoyl-CoA:anthocyanidin 3,5-diglucoside 5-O-glucoside-6'''-O-hydroxycinnamoyltransferase | Caffeoyl-CoA + Delphin <=> CoA + Delphinidin 3-glucoside 5-caffoyl-glucoside | cytosol | 2.3.1.153 | 1580__SBML_DOTuSBML_DOT__peg_._2066 | -
rxn07673_c: hydroxycinnamoyl-CoA:anthocyanidin 3,5-diglucoside 5-O-glucoside-6'''-O-hydroxycinnamoyltransferase | 4-Coumaroyl-CoA + Delphin <=> CoA + Delphinidin 3-O-beta-D-glucoside 5-O-(6-coumaroyl-beta-D-glucoside) | cytosol | 2.3.1.153 | 1580__SBML_DOTuSBML_DOT__peg_._2066 | -
rxn07720_c: hydroxycinnamoyl-CoA:anthocyanidin 3,5-diglucoside 5-O-glucoside-6'''-O-hydroxycinnamoyltransferase | Caffeoyl-CoA + Pelargonin <=> CoA + Pelargonidin 3-glucoside 5-caffeoylglucoside | cytosol | 2.3.1.153 | 1580__SBML_DOTuSBML_DOT__peg_._2066 | -
rxn07672_c: hydroxycinnamoyl-CoA:anthocyanidin 3,5-diglucoside 5-O-glucoside-6'''-O-hydroxycinnamoyltransferase | 4-Coumaroyl-CoA + Cyanin <=> CoA + Cyanidin 3-O-beta-D-glucoside 5-O-(6-coumaroyl-beta-D-glucoside) | cytosol | 2.3.1.153 | 1580__SBML_DOTuSBML_DOT__peg_._2066 | -